ecModel_batch (SysBioChalmers/EnzymeConstrained_humanModels): Pyrimidine metabolism (part 2 of 2)
Organism: Homo sapiens
295 reactions and 59 genes.

148. (No1) (HMR_4194No1)
   1.9841e-05 prot_Q9NRF8 [extracellular] + pmet_HMR_4194 [cytosol] -> ADP [cytosol] + CTP [cytosol] + glutamate [cytosol] + 2 H+ [cytosol] + Pi [cytosol]
   Genes: CTPS2

149. (No2) (HMR_4194No2)
   1.9841e-05 prot_P17812 [extracellular] + pmet_HMR_4194 [cytosol] -> ADP [cytosol] + CTP [cytosol] + glutamate [cytosol] + 2 H+ [cytosol] + Pi [cytosol]
   Genes: CTPS1

150. (reversible) (No2) (HMR_4006_REVNo2)
   1.0522e-06 prot_O00746 [extracellular] + pmet_HMR_4006_REV [cytosol] -> ADP [cytosol] + UTP [cytosol]
   Genes: NME4

151. (reversible) (No3) (HMR_4006_REVNo3)
   1.0522e-06 prot_Q9Y5B8 [extracellular] + pmet_HMR_4006_REV [cytosol] -> ADP [cytosol] + UTP [cytosol]
   Genes: NME7

152. (reversible) (No4) (HMR_4006_REVNo4)
   1.0522e-06 prot_O75414 [extracellular] + pmet_HMR_4006_REV [cytosol] -> ADP [cytosol] + UTP [cytosol]
   Genes: NME6

153. (reversible) (No5) (HMR_4006_REVNo5)
   1.0522e-06 prot_P15531 [extracellular] + pmet_HMR_4006_REV [cytosol] -> ADP [cytosol] + UTP [cytosol]
   Genes: NME1

154. (reversible) (No6) (HMR_4006_REVNo6)
   1.0522e-06 prot_P22392 [extracellular] + pmet_HMR_4006_REV [cytosol] -> ADP [cytosol] + UTP [cytosol]
   Genes: NME2

155. HMR_8072
   2-deoxy-D-ribose-1-phosphate + H2O -> deoxyribose + Pi  (cytosol)

156. (arm) (arm_HMR_4030)
   ADP + CTP -> pmet_HMR_4030  (mitochondria)
   Genes: NME1-NME2 or NME3 or NME4 or NME7 or NME6 or NME1 or NME2

157. (No1) (HMR_4030No1)
   1.213e-06 prot_Q13232 [extracellular] + pmet_HMR_4030 [mitochondria] -> ATP [mitochondria] + CDP [mitochondria]
   Genes: NME3

158. (reversible) (arm) (arm_HMR_4030_REV)
   ATP + CDP -> pmet_HMR_4030_REV  (mitochondria)
   Genes: NME1-NME2 or NME3 or NME4 or NME7 or NME6 or NME1 or NME2

159. (reversible) (No1) (HMR_4030_REVNo1)
   1.0522e-06 prot_Q13232 [extracellular] + pmet_HMR_4030_REV [mitochondria] -> ADP [mitochondria] + CTP [mitochondria]
   Genes: NME3

160. (reversible) (No2) (HMR_4030_REVNo2)
   1.0522e-06 prot_O00746 [extracellular] + pmet_HMR_4030_REV [mitochondria] -> ADP [mitochondria] + CTP [mitochondria]
   Genes: NME4

161. (reversible) (No3) (HMR_4030_REVNo3)
   1.0522e-06 prot_Q9Y5B8 [extracellular] + pmet_HMR_4030_REV [mitochondria] -> ADP [mitochondria] + CTP [mitochondria]
   Genes: NME7

162. (reversible) (No4) (HMR_4030_REVNo4)
   1.0522e-06 prot_O75414 [extracellular] + pmet_HMR_4030_REV [mitochondria] -> ADP [mitochondria] + CTP [mitochondria]
   Genes: NME6

163. (reversible) (No5) (HMR_4030_REVNo5)
   1.0522e-06 prot_P15531 [extracellular] + pmet_HMR_4030_REV [mitochondria] -> ADP [mitochondria] + CTP [mitochondria]
   Genes: NME1

164. (reversible) (No6) (HMR_4030_REVNo6)
   1.0522e-06 prot_P22392 [extracellular] + pmet_HMR_4030_REV [mitochondria] -> ADP [mitochondria] + CTP [mitochondria]
   Genes: NME2

165. (No2) (HMR_4030No2)
   1.213e-06 prot_O00746 [extracellular] + pmet_HMR_4030 [mitochondria] -> ATP [mitochondria] + CDP [mitochondria]
   Genes: NME4

166. (No3) (HMR_4030No3)
   1.213e-06 prot_Q9Y5B8 [extracellular] + pmet_HMR_4030 [mitochondria] -> ATP [mitochondria] + CDP [mitochondria]
   Genes: NME7

167. (No4) (HMR_4030No4)
   1.213e-06 prot_O75414 [extracellular] + pmet_HMR_4030 [mitochondria] -> ATP [mitochondria] + CDP [mitochondria]
   Genes: NME6

168. (No5) (HMR_4030No5)
   1.213e-06 prot_P15531 [extracellular] + pmet_HMR_4030 [mitochondria] -> ATP [mitochondria] + CDP [mitochondria]
   Genes: NME1

169. (No6) (HMR_4030No6)
   1.213e-06 prot_P22392 [extracellular] + pmet_HMR_4030 [mitochondria] -> ATP [mitochondria] + CDP [mitochondria]
   Genes: NME2

170. (arm) (arm_HMR_4670)
   ADP + dCTP -> pmet_HMR_4670  (cytosol)
   Genes: NME1-NME2 or NME3 or NME4 or NME7 or NME6 or NME1 or NME2

171. (No1) (HMR_4670No1)
   1.9841e-07 prot_Q13232 [extracellular] + pmet_HMR_4670 [cytosol] -> ATP [cytosol] + dCDP [cytosol]
   Genes: NME3

172. (No1) (HMR_4512No1)
   ADP [cytosol] + dCDP [cytosol] + 1.4775e-06 prot_P30085 [extracellular] -> ATP [cytosol] + dCMP [cytosol]
   Genes: CMPK1

173. (arm) (arm_HMR_4510)
   dCMP + H2O -> pmet_HMR_4510  (cytosol)
   Genes: NT5C2 or NT5C3A or NT5C or NT5E or NT5C3B or RBAK or NT5M

174. (No1) (HMR_4510No1)
   9.6117e-07 prot_P49902 [extracellular] + pmet_HMR_4510 [cytosol] -> deoxycytidine [cytosol] + Pi [cytosol]
   Genes: NT5C2

175. (No1) (HMR_4513No1)
   ATP [cytosol] + deoxycytidine [cytosol] + 0.00069444 prot_P27707 [extracellular] -> ADP [cytosol] + dCMP [cytosol] + H+ [cytosol]
   Genes: DCK

176. (reversible) (No1) (HMR_4512_REVNo1)
   ATP [cytosol] + dCMP [cytosol] + 3.8052e-06 prot_P30085 [extracellular] -> ADP [cytosol] + dCDP [cytosol]
   Genes: CMPK1

177. (reversible) (arm) (arm_HMR_4670_REV)
   ATP + dCDP -> pmet_HMR_4670_REV  (cytosol)
   Genes: NME1-NME2 or NME3 or NME4 or NME7 or NME6 or NME1 or NME2

178. (reversible) (No1) (HMR_4670_REVNo1)
   1.0522e-06 prot_Q13232 [extracellular] + pmet_HMR_4670_REV [cytosol] -> ADP [cytosol] + dCTP [cytosol]
   Genes: NME3

179. (reversible) (No2) (HMR_4670_REVNo2)
   1.0522e-06 prot_O00746 [extracellular] + pmet_HMR_4670_REV [cytosol] -> ADP [cytosol] + dCTP [cytosol]
   Genes: NME4

180. (reversible) (No3) (HMR_4670_REVNo3)
   1.0522e-06 prot_Q9Y5B8 [extracellular] + pmet_HMR_4670_REV [cytosol] -> ADP [cytosol] + dCTP [cytosol]
   Genes: NME7

181. (reversible) (No4) (HMR_4670_REVNo4)
   1.0522e-06 prot_O75414 [extracellular] + pmet_HMR_4670_REV [cytosol] -> ADP [cytosol] + dCTP [cytosol]
   Genes: NME6

182. (reversible) (No5) (HMR_4670_REVNo5)
   1.0522e-06 prot_P15531 [extracellular] + pmet_HMR_4670_REV [cytosol] -> ADP [cytosol] + dCTP [cytosol]
   Genes: NME1

183. (reversible) (No6) (HMR_4670_REVNo6)
   1.0522e-06 prot_P22392 [extracellular] + pmet_HMR_4670_REV [cytosol] -> ADP [cytosol] + dCTP [cytosol]
   Genes: NME2

184. (No1) (HMR_4514No1)
   deoxycytidine [cytosol] + H2O [cytosol] + 3.7639e-07 prot_P32320 [extracellular] -> deoxyuridine [cytosol] + NH3 [cytosol]
   Genes: CDA

185. (No1) (HMR_6623No1)
   deoxyuridine [cytosol] + dGTP [cytosol] + 5.2411e-05 prot_P04183 [extracellular] -> dGDP [cytosol] + dUMP [cytosol] + H+ [cytosol]
   Genes: TK1

186. (arm) (arm_HMR_4642)
   dUMP + H2O -> pmet_HMR_4642  (cytosol)
   Genes: NT5C or NT5M

187. (No1) (HMR_4642No1)
   2.8607e-07 prot_Q8TCD5 [extracellular] + pmet_HMR_4642 [cytosol] -> deoxyuridine [cytosol] + Pi [cytosol]
   Genes: NT5C

188. (No2) (HMR_4642No2)
   2.8607e-07 prot_Q9NPB1 [extracellular] + pmet_HMR_4642 [cytosol] -> deoxyuridine [cytosol] + Pi [cytosol]
   Genes: NT5M

189. (No1) (HMR_4644No1)
   5,10-methylene-THF [cytosol] + dUMP [cytosol] + 5.787e-06 prot_P04818 [extracellular] -> dihydrofolate [cytosol] + dTMP [cytosol]
   Genes: TYMS

190. (reversible) (No1) (HMR_4644_REVNo1)
   dihydrofolate [cytosol] + dTMP [cytosol] + 5.787e-06 prot_P04818 [extracellular] -> 5,10-methylene-THF [cytosol] + dUMP [cytosol]
   Genes: TYMS

191. (arm) (arm_HMR_4056)
   dTMP + H2O -> pmet_HMR_4056  (cytosol)
   Genes: NT5C2 or NT5C3A or NT5C or NT5E or NT5C3B or RBAK or NT5M

192. (No1) (HMR_4056No1)
   9.6117e-07 prot_P49902 [extracellular] + pmet_HMR_4056 [cytosol] -> Pi [cytosol] + thymidine [cytosol]
   Genes: NT5C2

193. (reversible) (arm) (arm_HMR_4485_REV)
   Pi + thymidine -> pmet_HMR_4485_REV  (cytosol)
   Genes: TYMP or PNP

194. (reversible) (No1) (HMR_4485_REVNo1)
   3.3875e-05 prot_P19971 [extracellular] + pmet_HMR_4485_REV [cytosol] -> 2-deoxy-D-ribose-1-phosphate [cytosol] + thymine [cytosol]
   Genes: TYMP

195. (arm) (arm_HMR_4485)
   2-deoxy-D-ribose-1-phosphate + thymine -> pmet_HMR_4485  (cytosol)
   Genes: TYMP or PNP

196. (No1) (HMR_4485No1)
   3.3875e-05 prot_P19971 [extracellular] + pmet_HMR_4485 [cytosol] -> Pi [cytosol] + thymidine [cytosol]
   Genes: TYMP

197. (No2) (HMR_4485No2)
   2.5253e-06 prot_P00491 [extracellular] + pmet_HMR_4485 [cytosol] -> Pi [cytosol] + thymidine [cytosol]
   Genes: PNP

198. (No1) (HMR_4470No1)
   H+ [cytosol] + NADH [cytosol] + thymine [cytosol] + 0.00024958 prot_Q12882 [extracellular] -> dihydrothymine [cytosol] + NAD+ [cytosol]
   Genes: DPYD

199. (No1) (HMR_4472No1)
   H+ [cytosol] + NADPH [cytosol] + thymine [cytosol] + 0.00024958 prot_Q12882 [extracellular] -> dihydrothymine [cytosol] + NADP+ [cytosol]
   Genes: DPYD

200. (reversible) (No2) (HMR_4485_REVNo2)
   2.5253e-06 prot_P00491 [extracellular] + pmet_HMR_4485_REV [cytosol] -> 2-deoxy-D-ribose-1-phosphate [cytosol] + thymine [cytosol]
   Genes: PNP

201. (No2) (HMR_4056No2)
   9.6117e-07 prot_Q9H0P0 [extracellular] + pmet_HMR_4056 [cytosol] -> Pi [cytosol] + thymidine [cytosol]
   Genes: NT5C3A

202. (No3) (HMR_4056No3)
   4.5687e-05 prot_Q8TCD5 [extracellular] + pmet_HMR_4056 [cytosol] -> Pi [cytosol] + thymidine [cytosol]
   Genes: NT5C

203. (No4) (HMR_4056No4)
   9.6117e-07 prot_P21589 [extracellular] + pmet_HMR_4056 [cytosol] -> Pi [cytosol] + thymidine [cytosol]
   Genes: NT5E

204. (No5) (HMR_4056No5)
   9.6117e-07 prot_Q969T7 [extracellular] + pmet_HMR_4056 [cytosol] -> Pi [cytosol] + thymidine [cytosol]
   Genes: NT5C3B

205. (No6) (HMR_4056No6)
   9.6117e-07 prot_Q9NYW8 [extracellular] + pmet_HMR_4056 [cytosol] -> Pi [cytosol] + thymidine [cytosol]
   Genes: RBAK

206. (No7) (HMR_4056No7)
   4.5687e-05 prot_Q9NPB1 [extracellular] + pmet_HMR_4056 [cytosol] -> Pi [cytosol] + thymidine [cytosol]
   Genes: NT5M

207. (reversible) (No1) (HMR_4637_REVNo1)
   ATP [cytosol] + dTMP [cytosol] + 9.2593e-05 prot_P23919 [extracellular] -> ADP [cytosol] + dTDP [cytosol]
   Genes: DTYMK

208. (No1) (HMR_4637No1)
   ADP [cytosol] + dTDP [cytosol] + 5.787e-05 prot_P23919 [extracellular] -> ATP [cytosol] + dTMP [cytosol]
   Genes: DTYMK

209. (No1) (HMR_6627No1)
   dTDP [cytosol] + H+ [cytosol] + PEP [cytosol] + 2.3501e-07 prot_P14618 [extracellular] -> dTTP [cytosol] + pyruvate [cytosol]
   Genes: PKM

210. (arm) (arm_HMR_6614)
   dADP + dTTP -> pmet_HMR_6614  (cytosol)
   Genes: NME1-NME2 or NME3 or NME4 or NME7 or NME6 or NME1 or NME2

211. (No1) (HMR_6614No1)
   1.9841e-07 prot_Q13232 [extracellular] + pmet_HMR_6614 [cytosol] -> dATP [cytosol] + dTDP [cytosol]
   Genes: NME3

212. (reversible) (arm) (arm_HMR_6614_REV)
   dATP + dTDP -> pmet_HMR_6614_REV  (cytosol)
   Genes: NME1-NME2 or NME3 or NME4 or NME7 or NME6 or NME1 or NME2

213. (reversible) (No1) (HMR_6614_REVNo1)
   2.0886e-05 prot_Q13232 [extracellular] + pmet_HMR_6614_REV [cytosol] -> dADP [cytosol] + dTTP [cytosol]
   Genes: NME3

214. (arm) (arm_HMR_4635)
   ADP + dTTP -> pmet_HMR_4635  (cytosol)
   Genes: NME1-NME2 or NME3 or NME4 or NME7 or NME6 or NME1 or NME2

215. (No1) (HMR_4635No1)
   1.9841e-07 prot_Q13232 [extracellular] + pmet_HMR_4635 [cytosol] -> ATP [cytosol] + dTDP [cytosol]
   Genes: NME3

216. (reversible) (arm) (arm_HMR_4635_REV)
   ATP + dTDP -> pmet_HMR_4635_REV  (cytosol)
   Genes: NME1-NME2 or NME3 or NME4 or NME7 or NME6 or NME1 or NME2

217. (reversible) (No1) (HMR_4635_REVNo1)
   2.0886e-05 prot_Q13232 [extracellular] + pmet_HMR_4635_REV [cytosol] -> ADP [cytosol] + dTTP [cytosol]
   Genes: NME3

218. (reversible) (No1) (HMR_6627_REVNo1)
   dTTP [cytosol] + pyruvate [cytosol] + 2.3501e-07 prot_P14618 [extracellular] -> dTDP [cytosol] + H+ [cytosol] + PEP [cytosol]
   Genes: PKM

219. (No1) (HMR_4210No1)
   H+ [cytosol] + PEP [cytosol] + UDP [cytosol] + 2.3501e-07 prot_P14618 [extracellular] -> pyruvate [cytosol] + UTP [cytosol]
   Genes: PKM

220. (reversible) (No2) (HMR_4635_REVNo2)
   2.0886e-05 prot_O00746 [extracellular] + pmet_HMR_4635_REV [cytosol] -> ADP [cytosol] + dTTP [cytosol]
   Genes: NME4

221. (reversible) (No3) (HMR_4635_REVNo3)
   2.0886e-05 prot_Q9Y5B8 [extracellular] + pmet_HMR_4635_REV [cytosol] -> ADP [cytosol] + dTTP [cytosol]
   Genes: NME7

222. (reversible) (No4) (HMR_4635_REVNo4)
   2.0886e-05 prot_O75414 [extracellular] + pmet_HMR_4635_REV [cytosol] -> ADP [cytosol] + dTTP [cytosol]
   Genes: NME6

223. (reversible) (No5) (HMR_4635_REVNo5)
   2.0886e-05 prot_P15531 [extracellular] + pmet_HMR_4635_REV [cytosol] -> ADP [cytosol] + dTTP [cytosol]
   Genes: NME1

224. (reversible) (No6) (HMR_4635_REVNo6)
   2.0886e-05 prot_P22392 [extracellular] + pmet_HMR_4635_REV [cytosol] -> ADP [cytosol] + dTTP [cytosol]
   Genes: NME2

225. (No2) (HMR_4635No2)
   1.9841e-07 prot_O00746 [extracellular] + pmet_HMR_4635 [cytosol] -> ATP [cytosol] + dTDP [cytosol]
   Genes: NME4

226. (No3) (HMR_4635No3)
   1.9841e-07 prot_Q9Y5B8 [extracellular] + pmet_HMR_4635 [cytosol] -> ATP [cytosol] + dTDP [cytosol]
   Genes: NME7

227. (No4) (HMR_4635No4)
   1.9841e-07 prot_O75414 [extracellular] + pmet_HMR_4635 [cytosol] -> ATP [cytosol] + dTDP [cytosol]
   Genes: NME6

228. (No5) (HMR_4635No5)
   1.9841e-07 prot_P15531 [extracellular] + pmet_HMR_4635 [cytosol] -> ATP [cytosol] + dTDP [cytosol]
   Genes: NME1

229. (No6) (HMR_4635No6)
   1.9841e-07 prot_P22392 [extracellular] + pmet_HMR_4635 [cytosol] -> ATP [cytosol] + dTDP [cytosol]
   Genes: NME2

230. (reversible) (No2) (HMR_6614_REVNo2)
   2.0886e-05 prot_O00746 [extracellular] + pmet_HMR_6614_REV [cytosol] -> dADP [cytosol] + dTTP [cytosol]
   Genes: NME4

231. (reversible) (No3) (HMR_6614_REVNo3)
   2.0886e-05 prot_Q9Y5B8 [extracellular] + pmet_HMR_6614_REV [cytosol] -> dADP [cytosol] + dTTP [cytosol]
   Genes: NME7

232. (reversible) (No4) (HMR_6614_REVNo4)
   2.0886e-05 prot_O75414 [extracellular] + pmet_HMR_6614_REV [cytosol] -> dADP [cytosol] + dTTP [cytosol]
   Genes: NME6

233. (reversible) (No5) (HMR_6614_REVNo5)
   2.0886e-05 prot_P15531 [extracellular] + pmet_HMR_6614_REV [cytosol] -> dADP [cytosol] + dTTP [cytosol]
   Genes: NME1

234. (reversible) (No6) (HMR_6614_REVNo6)
   2.0886e-05 prot_P22392 [extracellular] + pmet_HMR_6614_REV [cytosol] -> dADP [cytosol] + dTTP [cytosol]
   Genes: NME2

235. (No2) (HMR_6614No2)
   1.9841e-07 prot_O00746 [extracellular] + pmet_HMR_6614 [cytosol] -> dATP [cytosol] + dTDP [cytosol]
   Genes: NME4

236. (No3) (HMR_6614No3)
   1.9841e-07 prot_Q9Y5B8 [extracellular] + pmet_HMR_6614 [cytosol] -> dATP [cytosol] + dTDP [cytosol]
   Genes: NME7

237. (No4) (HMR_6614No4)
   1.9841e-07 prot_O75414 [extracellular] + pmet_HMR_6614 [cytosol] -> dATP [cytosol] + dTDP [cytosol]
   Genes: NME6

238. (No5) (HMR_6614No5)
   1.9841e-07 prot_P15531 [extracellular] + pmet_HMR_6614 [cytosol] -> dATP [cytosol] + dTDP [cytosol]
   Genes: NME1

239. (No6) (HMR_6614No6)
   1.9841e-07 prot_P22392 [extracellular] + pmet_HMR_6614 [cytosol] -> dATP [cytosol] + dTDP [cytosol]
   Genes: NME2

240. (No2) (HMR_4510No2)
   9.6117e-07 prot_Q9H0P0 [extracellular] + pmet_HMR_4510 [cytosol] -> deoxycytidine [cytosol] + Pi [cytosol]
   Genes: NT5C3A

241. (No3) (HMR_4510No3)
   2.8607e-07 prot_Q8TCD5 [extracellular] + pmet_HMR_4510 [cytosol] -> deoxycytidine [cytosol] + Pi [cytosol]
   Genes: NT5C

242. (No4) (HMR_4510No4)
   9.6117e-07 prot_P21589 [extracellular] + pmet_HMR_4510 [cytosol] -> deoxycytidine [cytosol] + Pi [cytosol]
   Genes: NT5E

243. (No5) (HMR_4510No5)
   9.6117e-07 prot_Q969T7 [extracellular] + pmet_HMR_4510 [cytosol] -> deoxycytidine [cytosol] + Pi [cytosol]
   Genes: NT5C3B

244. (No6) (HMR_4510No6)
   2.8607e-07 prot_Q9NYW8 [extracellular] + pmet_HMR_4510 [cytosol] -> deoxycytidine [cytosol] + Pi [cytosol]
   Genes: RBAK

245. (No7) (HMR_4510No7)
   2.8607e-07 prot_Q9NPB1 [extracellular] + pmet_HMR_4510 [cytosol] -> deoxycytidine [cytosol] + Pi [cytosol]
   Genes: NT5M

246. (No2) (HMR_4670No2)
   1.9841e-07 prot_O00746 [extracellular] + pmet_HMR_4670 [cytosol] -> ATP [cytosol] + dCDP [cytosol]
   Genes: NME4

247. (No3) (HMR_4670No3)
   1.9841e-07 prot_Q9Y5B8 [extracellular] + pmet_HMR_4670 [cytosol] -> ATP [cytosol] + dCDP [cytosol]
   Genes: NME7

248. (No4) (HMR_4670No4)
   1.9841e-07 prot_O75414 [extracellular] + pmet_HMR_4670 [cytosol] -> ATP [cytosol] + dCDP [cytosol]
   Genes: NME6

249. (No5) (HMR_4670No5)
   1.9841e-07 prot_P15531 [extracellular] + pmet_HMR_4670 [cytosol] -> ATP [cytosol] + dCDP [cytosol]
   Genes: NME1

250. (No6) (HMR_4670No6)
   1.9841e-07 prot_P22392 [extracellular] + pmet_HMR_4670 [cytosol] -> ATP [cytosol] + dCDP [cytosol]
   Genes: NME2

251. (arm) (arm_HMR_6615)
   dADP + dTTP -> pmet_HMR_6615  (mitochondria)
   Genes: NME1-NME2 or NME3 or NME4 or NME7 or NME6 or NME1 or NME2

252. (No1) (HMR_6615No1)
   1.9841e-07 prot_Q13232 [extracellular] + pmet_HMR_6615 [mitochondria] -> dATP [mitochondria] + dTDP [mitochondria]
   Genes: NME3

253. (reversible) (arm) (arm_HMR_6615_REV)
   dATP + dTDP -> pmet_HMR_6615_REV  (mitochondria)
   Genes: NME1-NME2 or NME3 or NME4 or NME7 or NME6 or NME1 or NME2

254. (reversible) (No1) (HMR_6615_REVNo1)
   2.0886e-05 prot_Q13232 [extracellular] + pmet_HMR_6615_REV [mitochondria] -> dADP [mitochondria] + dTTP [mitochondria]
   Genes: NME3

255. (No1) (HMR_6612No1)
   dADP [mitochondria] + dTDP [mitochondria] + 5.787e-05 prot_P23919 [extracellular] -> dATP [mitochondria] + dTMP [mitochondria]
   Genes: DTYMK

256. (reversible) (No1) (HMR_6612_REVNo1)
   dATP [mitochondria] + dTMP [mitochondria] + 9.2593e-05 prot_P23919 [extracellular] -> dADP [mitochondria] + dTDP [mitochondria]
   Genes: DTYMK

257. (arm) (arm_HMR_4484)
   dTMP + H2O -> pmet_HMR_4484  (mitochondria)
   Genes: NT5C2 or NT5C3A or NT5C or NT5E or NT5C3B or RBAK or NT5M

258. (No1) (HMR_4484No1)
   9.6117e-07 prot_P49902 [extracellular] + pmet_HMR_4484 [mitochondria] -> Pi [mitochondria] + thymidine [mitochondria]
   Genes: NT5C2

259. (No2) (HMR_4484No2)
   9.6117e-07 prot_Q9H0P0 [extracellular] + pmet_HMR_4484 [mitochondria] -> Pi [mitochondria] + thymidine [mitochondria]
   Genes: NT5C3A

260. (No3) (HMR_4484No3)
   4.5687e-05 prot_Q8TCD5 [extracellular] + pmet_HMR_4484 [mitochondria] -> Pi [mitochondria] + thymidine [mitochondria]
   Genes: NT5C

261. (No4) (HMR_4484No4)
   9.6117e-07 prot_P21589 [extracellular] + pmet_HMR_4484 [mitochondria] -> Pi [mitochondria] + thymidine [mitochondria]
   Genes: NT5E

262. (No5) (HMR_4484No5)
   9.6117e-07 prot_Q969T7 [extracellular] + pmet_HMR_4484 [mitochondria] -> Pi [mitochondria] + thymidine [mitochondria]
   Genes: NT5C3B

263. (No6) (HMR_4484No6)
   9.6117e-07 prot_Q9NYW8 [extracellular] + pmet_HMR_4484 [mitochondria] -> Pi [mitochondria] + thymidine [mitochondria]
   Genes: RBAK

264. (No7) (HMR_4484No7)
   4.5687e-05 prot_Q9NPB1 [extracellular] + pmet_HMR_4484 [mitochondria] -> Pi [mitochondria] + thymidine [mitochondria]
   Genes: NT5M

265. DTMP Kinase in Mitochondria (No1) (DTMPKmNo1)
   ATP [mitochondria] + dTMP [mitochondria] + 9.2593e-05 prot_P23919 [extracellular] -> ADP [mitochondria] + dTDP [mitochondria]
   Genes: DTYMK

266. (reversible) (No2) (HMR_6615_REVNo2)
   2.0886e-05 prot_O00746 [extracellular] + pmet_HMR_6615_REV [mitochondria] -> dADP [mitochondria] + dTTP [mitochondria]
   Genes: NME4

267. (reversible) (No3) (HMR_6615_REVNo3)
   2.0886e-05 prot_Q9Y5B8 [extracellular] + pmet_HMR_6615_REV [mitochondria] -> dADP [mitochondria] + dTTP [mitochondria]
   Genes: NME7

268. (reversible) (No4) (HMR_6615_REVNo4)
   2.0886e-05 prot_O75414 [extracellular] + pmet_HMR_6615_REV [mitochondria] -> dADP [mitochondria] + dTTP [mitochondria]
   Genes: NME6

269. (reversible) (No5) (HMR_6615_REVNo5)
   2.0886e-05 prot_P15531 [extracellular] + pmet_HMR_6615_REV [mitochondria] -> dADP [mitochondria] + dTTP [mitochondria]
   Genes: NME1

270. (reversible) (No6) (HMR_6615_REVNo6)
   2.0886e-05 prot_P22392 [extracellular] + pmet_HMR_6615_REV [mitochondria] -> dADP [mitochondria] + dTTP [mitochondria]
   Genes: NME2

271. (No2) (HMR_6615No2)
   1.9841e-07 prot_O00746 [extracellular] + pmet_HMR_6615 [mitochondria] -> dATP [mitochondria] + dTDP [mitochondria]
   Genes: NME4

272. (No3) (HMR_6615No3)
   1.9841e-07 prot_Q9Y5B8 [extracellular] + pmet_HMR_6615 [mitochondria] -> dATP [mitochondria] + dTDP [mitochondria]
   Genes: NME7

273. (No4) (HMR_6615No4)
   1.9841e-07 prot_O75414 [extracellular] + pmet_HMR_6615 [mitochondria] -> dATP [mitochondria] + dTDP [mitochondria]
   Genes: NME6

274. (No5) (HMR_6615No5)
   1.9841e-07 prot_P15531 [extracellular] + pmet_HMR_6615 [mitochondria] -> dATP [mitochondria] + dTDP [mitochondria]
   Genes: NME1

275. (No6) (HMR_6615No6)
   1.9841e-07 prot_P22392 [extracellular] + pmet_HMR_6615 [mitochondria] -> dATP [mitochondria] + dTDP [mitochondria]
   Genes: NME2

276. (arm) (arm_HMR_6616)
   dADP + dTTP -> pmet_HMR_6616  (nucleus)
   Genes: NME1-NME2 or NME3 or NME4 or NME7 or NME6 or NME1 or NME2

277. (No1) (HMR_6616No1)
   1.9841e-07 prot_Q13232 [extracellular] + pmet_HMR_6616 [nucleus] -> dATP [nucleus] + dTDP [nucleus]
   Genes: NME3

278. (reversible) (arm) (arm_HMR_6616_REV)
   dATP + dTDP -> pmet_HMR_6616_REV  (nucleus)
   Genes: NME1-NME2 or NME3 or NME4 or NME7 or NME6 or NME1 or NME2

279. (reversible) (No1) (HMR_6616_REVNo1)
   2.0886e-05 prot_Q13232 [extracellular] + pmet_HMR_6616_REV [nucleus] -> dADP [nucleus] + dTTP [nucleus]
   Genes: NME3

280. (reversible) (No2) (HMR_6616_REVNo2)
   2.0886e-05 prot_O00746 [extracellular] + pmet_HMR_6616_REV [nucleus] -> dADP [nucleus] + dTTP [nucleus]
   Genes: NME4

281. (reversible) (No3) (HMR_6616_REVNo3)
   2.0886e-05 prot_Q9Y5B8 [extracellular] + pmet_HMR_6616_REV [nucleus] -> dADP [nucleus] + dTTP [nucleus]
   Genes: NME7

282. (reversible) (No4) (HMR_6616_REVNo4)
   2.0886e-05 prot_O75414 [extracellular] + pmet_HMR_6616_REV [nucleus] -> dADP [nucleus] + dTTP [nucleus]
   Genes: NME6

283. (reversible) (No5) (HMR_6616_REVNo5)
   2.0886e-05 prot_P15531 [extracellular] + pmet_HMR_6616_REV [nucleus] -> dADP [nucleus] + dTTP [nucleus]
   Genes: NME1

284. (reversible) (No6) (HMR_6616_REVNo6)
   2.0886e-05 prot_P22392 [extracellular] + pmet_HMR_6616_REV [nucleus] -> dADP [nucleus] + dTTP [nucleus]
   Genes: NME2

285. (No2) (HMR_6616No2)
   1.9841e-07 prot_O00746 [extracellular] + pmet_HMR_6616 [nucleus] -> dATP [nucleus] + dTDP [nucleus]
   Genes: NME4

286. (No3) (HMR_6616No3)
   1.9841e-07 prot_Q9Y5B8 [extracellular] + pmet_HMR_6616 [nucleus] -> dATP [nucleus] + dTDP [nucleus]
   Genes: NME7

287. (No4) (HMR_6616No4)
   1.9841e-07 prot_O75414 [extracellular] + pmet_HMR_6616 [nucleus] -> dATP [nucleus] + dTDP [nucleus]
   Genes: NME6

288. (No5) (HMR_6616No5)
   1.9841e-07 prot_P15531 [extracellular] + pmet_HMR_6616 [nucleus] -> dATP [nucleus] + dTDP [nucleus]
   Genes: NME1

289. (No6) (HMR_6616No6)
   1.9841e-07 prot_P22392 [extracellular] + pmet_HMR_6616 [nucleus] -> dATP [nucleus] + dTDP [nucleus]
   Genes: NME2

290. 2-Deoxyguanosine 5-Triphosphate Pyrophosphohydrolase (No1) (r0410No1)
   H2O + dGTP + 4.2735e-07 prot_Q9BY32 -> H+ + PPi + dGMP  (extracellular)
   Genes: ITPA

291. 2-Deoxyguanosine 5-Triphosphate Pyrophosphohydrolase (reversible) (No1) (r0410_REVNo1)
   H+ + PPi + dGMP + 4.2735e-07 prot_Q9BY32 -> H2O + dGTP  (extracellular)
   Genes: ITPA

292. DTDP Diphosphohydrolase (No1) (r0494No1)
   H2O + dTDP + 2.0949e-07 prot_O75355 -> H+ + Pi + dTMP  (extracellular)
   Genes: ENTPD3

293. DTDP Diphosphohydrolase (reversible) (No1) (r0494_REVNo1)
   H+ + Pi + dTMP + 2.0949e-07 prot_O75355 -> H2O + dTDP  (extracellular)
   Genes: ENTPD3

294. DTTP Nucleotidohydrolase (reversible) (No1) (r0497_REVNo1)
   H+ + Pi + dTDP + 2.0949e-07 prot_O75355 -> H2O + dTTP  (extracellular)
   Genes: ENTPD3

295. DTTP Nucleotidohydrolase (No1) (r0497No1)
   H2O + dTTP + 9.7775e-08 prot_O75355 -> H+ + Pi + dTDP  (extracellular)
   Genes: ENTPD3